# D-Amino acid metabolism - Jeotgalibaca sp. MA1X17-3
KEGG pathway jem00470
Organism: Jeotgalibaca sp. MA1X17-3 (Prokaryotes > Bacteria > Bacilli > Jeotgalibaca)
Projected from a reference pathway through KEGG orthologs, so not all of it need apply to this organism.
Class: Metabolism > Metabolism of other amino acids

Reactions:
- L-Alanine <=> D-Alanine (R00401, EC 5.1.1.1). Catalysed by alanine racemase: alr (LZ578_01970).
- D-Alanine => D-Alanyl-D-alanine. ATP + 2 D-Alanine <=> ADP + Orthophosphate + D-Alanyl-D-alanine (R01150, EC 6.3.2.4). Catalysed by D-alanine-D-alanine ligase: LZ578_01945.
- L-Aspartate <=> D-Aspartate (R00491, EC 5.1.1.13). Catalysed by aspartate racemase: LZ578_09920.
- D-Glutamate => UDP-N-acetylmuramoyl-L-alanyl-D-glutamate. ATP + UDP-N-acetylmuramoyl-L-alanine + D-Glutamate <=> ADP + Orthophosphate + UDP-N-acetylmuramoyl-L-alanyl-D-glutamate (R02783, EC 6.3.2.9). Catalysed by UDP-N-acetylmuramoylalanine--D-glutamate ligase: murD (LZ578_08965).
